# Steroid degradation - Leptospira biflexa serovar Patoc Patoc 1 (Ames)
KEGG pathway lbf00984
Organism: Leptospira biflexa serovar Patoc Patoc 1 (Ames) (Prokaryotes > Bacteria > Spirochaetota > Leptospira)
The steps and any description are KEGG's general ones. This genome's genes are matched to them by orthology.
Class: Metabolism > Xenobiotics biodegradation and metabolism

## Reactions
Cholesterol => Cholest-4-en-3-one. Cholesterol + Oxygen <=> Cholest-4-en-3-one + Hydrogen peroxide (R01459, EC 1.1.3.6). Catalysed by cholesterol oxidase: LBF_0277.
3-[(3aS,4S,5R,7aS)-5-Hydroxy-7a-methyl-1-oxooctahydro-1H-inden-4-yl]-3-oxopropanoyl-CoA => Acetyl-CoA + (3aS,4S,5R,7aS)-5-Hydroxy-7a-methyl-1-oxooctahydro-1H-indene-4-carboxyl-CoA. 3-[(3aS,4S,5R,7aS)-5-Hydroxy-7a-methyl-1-oxooctahydro-1H-inden-4-yl]-3-oxopropanoyl-CoA + CoA <=> (3aS,4S,5R,7aS)-5-Hydroxy-7a-methyl-1-oxooctahydro-1H-indene-4-carboxyl-CoA + Acetyl-CoA (R13479, EC 2.3.1.16). Catalysed by acetyl-CoA acyltransferase: LBF_0491, paaJ-3 (LBF_1737).
9-Carboxy-6-methyl-3,7-dioxononanoyl-CoA => Acetyl-CoA + 7-Carboxy-4-methyl-5-oxoheptanoyl-CoA. 9-Carboxy-6-methyl-3,7-dioxononanoyl-CoA + CoA <=> 7-Carboxy-4-methyl-5-oxoheptanoyl-CoA + Acetyl-CoA (R13483, EC 2.3.1.16). Catalysed by acetyl-CoA acyltransferase: LBF_0491, paaJ-3.
(25R)-3-Oxocholest-4-en-26-oyl-CoA <=> (25S)-3-Oxocholest-4-en-26-oyl-CoA (R13462, EC 5.1.99.4). Catalysed by alpha-methylacyl-CoA racemase: caiB (LBF_2808).
3,24-Dioxocholest-4-en-26-oyl-CoA => Propanoyl-CoA + 3-Oxochol-4-en-24-oyl-CoA. 3,24-Dioxocholest-4-en-26-oyl-CoA + CoA <=> 3-Oxochol-4-en-24-oyl-CoA + Propanoyl-CoA (R13467, EC 2.3.1.16). Catalysed by acetyl-CoA acyltransferase: LBF_0491, paaJ-3.
3,22-Dioxochol-4-en-24-oyl-CoA => Acetyl-CoA + 3-Oxopregnene-20-carboxyl-CoA. 3,22-Dioxochol-4-en-24-oyl-CoA + CoA <=> 3-Oxopregnene-20-carboxyl-CoA + Acetyl-CoA (R13471, EC 2.3.1.16). Catalysed by acetyl-CoA acyltransferase: LBF_0491, paaJ-3.
